pyrimidine ribonucleosides salvage III in an organism or community that the file does not name
Subsystem of SGB_006 (petemeng/metagenomics-best-practices), a genome-scale metabolic model of an organism or community that the file does not name. It holds 3 reactions and 3 genes.

1. Uridine ribohydrolase (rxn00797_c0), EC 3.2.2.3
   H2O + Uridine <=> Uracil + D-Ribose  (cytosol)
   Genes: SGB_006__k141_16279_1 or SGB_006__k141_26302_1 or SGB_006__k141_4179_3

2. Uridine ribohydrolase (rxn15118_c0), EC 3.2.2.3
   H2O + Uridine <=> Uracil + beta-D-Ribofuranose  (cytosol)
   Genes: SGB_006__k141_16279_1 or SGB_006__k141_26302_1 or SGB_006__k141_4179_3

3. Cytidine ribohydrolase (rxn01541_c0), EC 3.2.2.3
   H2O + Cytidine <=> Cytosine + D-Ribose  (cytosol)
   Genes: SGB_006__k141_16279_1 or SGB_006__k141_26302_1 or SGB_006__k141_4179_3

Genes: SGB_006__k141_16279_1, SGB_006__k141_26302_1, SGB_006__k141_4179_3